Intracellular demand in an organism or community that the file does not name
Subsystem of iNcer (maureencarey/paradigm), a genome-scale metabolic model of an organism or community that the file does not name. It holds 1 reaction.
The model file names no subsystems; reactions are grouped by the subsystem or pathway that their identifiers have in BiGG, VMH, KEGG or MetaCyc, so a group may be only a fragment of its pathway.

Boundary reactions, cytoplasm, leaves the system: biomass.